model_Tgondii (BioSystemsUM/merlinv4_paper): Transport, mitochondria
Organism: Toxoplasma gondii ME49
5 reactions and 4 genes.
The model file names no subsystems; reactions are grouped by the subsystem or pathway that their identifiers have in BiGG, VMH, KEGG or MetaCyc, so a group may be only a fragment of its pathway.

1. fadh2_c ⇌ fadh2_m (FADH2tm)
   FADH2 [cytosol] <-> FADH2 [mitochondria]

2. oaa_c + cit_m ⇌ cit_c + oaa_m (OAACITtm)
   Oxaloacetate [cytosol] + Citrate [mitochondria] <-> Citrate [cytosol] + Oxaloacetate [mitochondria]
   Genes: TGME49_249702

3. akg_c + cit_m ⇌ cit_c + akg_m (AKGCITtm)
   2-Oxoglutarate [cytosol] + Citrate [mitochondria] <-> Citrate [cytosol] + 2-Oxoglutarate [mitochondria]
   Genes: OMT [TGME49_274060] or TGME49_249702 or TGME49_249900 or TGME49_300360

4. oaa_c + akg_m ⇌ akg_c + oaa_m (OAAAKGtm)
   Oxaloacetate [cytosol] + 2-Oxoglutarate [mitochondria] <-> 2-Oxoglutarate [cytosol] + Oxaloacetate [mitochondria]
   Genes: OMT [TGME49_274060] or TGME49_249900 or TGME49_300360

5. fad_c ⇌ fad_m (FADtm)
   FAD [cytosol] <-> FAD [mitochondria]